benzoyl-CoA degradation III (anaerobic) in an organism or community that the file does not name
Subsystem of metaCyc (sthiele/pyasp), a genome-scale metabolic model of an organism or community that the file does not name. It holds 5 reactions.
The model file names no subsystems; reactions are grouped by the subsystem or pathway that their identifiers have in BiGG, VMH, KEGG or MetaCyc, so a group may be only a fragment of its pathway.

- cyclohex-1,5-diene-1-carboxyl-CoA: C28H38N7O17P3S + a reduced electron acceptor: H2an oxidized electron acceptor <-> cyclohex-1-ene-1-carboxyl-CoA: C28H40N7O17P3S + an oxidized electron acceptor: in the CCO-CYTOSOL. R265-RXN, no gene assigned.
- cyclohex-1-ene-1-carboxyl-CoA: C28H40N7O17P3S + H2O: H2O <-> 2-hydroxy-cyclohexane-1-carboxyl-CoA: C28H42N7O18P3S in the CCO-CYTOSOL. rxn03879, no gene assigned.
- 2-hydroxy-cyclohexane-1-carboxyl-CoA: C28H42N7O18P3S + NAD+: C21H26N7O14P2 <-> H+: H + 2-ketocyclohexane-1-carboxyl-CoA: C28H40N7O18P3S + NADH: C21H27N7O14P2 in the CCO-CYTOSOL. rxn03864, no gene assigned.
- 2-ketocyclohexane-1-carboxyl-CoA: C28H40N7O18P3S + H2O: H2O <-> H+: H + pimeloyl-CoA: C28H41N7O19P3S in the CCO-CYTOSOL. rxn03871, no gene assigned.
- 6-carboxyhex-2-enoyl-CoA: C28H39N7O19P3S + H2O: H2O <-> 3-hydroxypimelyl-CoA: C28H41N7O20P3S in the CCO-CYTOSOL. dicarboxylate enoyl-coa hydratase (c7:0), no gene assigned.